One subsystem of output_orthofinder_from_CFT073 (PaulineGHG/aucomana), a genome-scale metabolic model of an organism or community that the file does not name: 3 reactions and 4 genes.

1. Acetyl-coenzyme A synthetase
   CoA + ATP + acetate => acetyl-CoA + diphosphate + AMP  (cytosol)
   Genes: EC042_4440

2. Malate synthase G
   glyoxylate + acetyl-CoA + H2O => H+ + (S)-malate + CoA  (cytosol)
   Genes: (EC042_4376) or (EC042_3258)

3. NAD-dependent malic enzyme
   (S)-malate + NAD+ => pyruvate + CO2 + NADH  (cytosol)
   Genes: EC042_1612

Genes: EC042_1612, EC042_4440, EC042_4376, EC042_3258

Subsystem: chitin degradation to ethanol